Peptidoglycan biosynthesis in Lachnoanaerobaculum saburreum DSM 3986
Subsystem of 887325.3 (emmamglass/ProbioticsAndWomensHealth), a genome-scale metabolic model of Lachnoanaerobaculum saburreum DSM 3986. It holds 6 reactions and 8 genes.
The model file names no subsystems; reactions are grouped by the subsystem or pathway that their identifiers have in BiGG, VMH, KEGG or MetaCyc, so a group may be only a fragment of its pathway.
Identifiers like kim:G3T16_04170 are KEGG genes, often of other species, which seem to stand in for this genome's matching genes.

reaction | equation | compartment | EC | gene rule | PMID
rxn03140_c: Udp-N-Acetylmuramoyl-L-Alanyl-D-Glutamyl-L-Lysine:Alanyl-D-Alanine Ligase (Adp-Forming) | UDP-N-acetylmuramoyl-L-alanyl-D-glutamyl-L-lysine + ATP + Ala-Ala <=> UDP-N-acetylmuramoyl-L-alanyl-D-glutamyl-L-lysyl-D-alanyl-D-alanine + ADP + Phosphate + H+ | cytosol | 6.3.2.10 | kim:G3T16_04170 or halk:CUU95_12670 or dsf:UWK_01734 or lua:D4A81_03800 | -
rxn03901_c: Undecaprenyl-diphosphate phosphohydrolase | Bactoprenyl diphosphate + H2O => Undecaprenylphosphate + Phosphate + 2 H+ | cytosol | 3.6.1.27 | lua:D4A81_06930 | -
rxn03903_c: Udpmurac(Oyl-L-Ala-D-Gamma-Glu-L-Lys-D-Ala-D-Ala):Undecaprenyl-Phosphate Phospho-N-Acetylmuramoyl-Pentapeptide-Transferase | UDPMurAc(oyl-L-Ala-D-gamma-Glu-L-Lys-D-Ala-D-Ala) + Undecaprenylphosphate <=> MurAc(oyl-L-Ala-D-gamma-Glu-L-Lys-D-Ala-D-Ala)-diphospho- undecaprenol + UMP | cytosol | 2.7.8.13 | lua:D4A81_08610 | -
rxn03904_c: Udp-N-Acetylmuramoyl-L-Alanyl-Gamma-D-Glutamyl-Meso-2,6-Diaminopimeloyl-D-Alanyl-D-Alanine:Undecaprenyl-Phosphate Phospho-N-Acetylmuramoyl-Pentapeptide-Transferase | Undecaprenylphosphate + UDP-N-acetylmuramoyl-L-alanyl-D-glutamyl-6-carboxy-L-lysyl-D-alanyl- D-alanine <=> UMP + Undecaprenyl-diphospho-N-acetylmuramoyl-L-alanyl-D-glutamyl-meso-2-6-diaminopimeloyl-D-alanyl-D-alanine | cytosol | 2.7.8.13 | lua:D4A81_08610 | -
rxn03408_c: Udp-N-Acetyl-D-Glucosamine:Undecaprenyl-Diphospho-N-Acetylmuramoyl-L-Alanyl-Gamma-D-Glutamyl-Meso-2,6-Diaminopimeloyl-D-Alanyl-D-Alanine 4-Beta-N-Acetylglucosaminlytransferase | Undecaprenyl-diphospho-N-acetylmuramoyl-L-alanyl-D-glutamyl-meso-2-6-diaminopimeloyl-D-alanyl-D-alanine + UDP-N-acetylglucosamine <=> Undecaprenyl-diphospho-N-acetylmuramoyl--N-acetylglucosamine-L-ala-D-glu-meso-2-6-diaminopimeloyl-D-ala-D-ala + UDP | cytosol | 2.4.1.227 | lxy:O159_16300 or lua:D4A81_00960 | -
rxn03933_c: Udp-N-Acetyl-D-Glucosamine:N-Acetyl-Alpha-D-Muramyl(Oyl-L-Ala-Gamma-D-Glu-L-Lys-D-Ala-D-Ala)-Diphosphoundecaprenol 4-Beta-N-Acetylglucosaminlytransferase | MurAc(oyl-L-Ala-D-gamma-Glu-L-Lys-D-Ala-D-Ala)-diphospho- undecaprenol + UDP-N-acetylglucosamine <=> Undecaprenyl-diphospho-N-acetylmuramoyl-(N-acetylglucosamine)-L-alanyl-gamma-D-glutamyl-L-lysyl-D-alanyl-D-alanine + UDP | cytosol | 2.4.1.227 | lxy:O159_16300 or lua:D4A81_00960 | -